Sulfur cycle - Peribacillus sp. R9-11
KEGG pathway peri01320
Organism: Peribacillus sp. R9-11 (Prokaryotes > Bacteria > Bacilli > Peribacillus)
Derived from the reference map by orthology, which does not show that the pathway is active here.
Class: Pathway map

Assimilatory sulfate reduction, sulfate => H2S (module M00176, complete in this genome)
Step 1: Sulfate => Adenylyl sulfate. ATP + Sulfate <=> Diphosphate + Adenylyl sulfate (R00529, EC 2.7.7.4). Catalysed by sulfate adenylyltransferase: sat (RE409_15535).
Step 2: Adenylyl sulfate => 3'-Phosphoadenylyl sulfate. ATP + Adenylyl sulfate <=> ADP + 3'-Phosphoadenylyl sulfate (R00509, EC 2.7.1.25). Catalysed by adenylylsulfate kinase: cysC (RE409_15530).
Step 3: 3'-Phosphoadenylyl sulfate => Sulfite. Thioredoxin + 3'-Phosphoadenylyl sulfate <=> Thioredoxin disulfide + Sulfite + Adenosine 3',5'-bisphosphate (R02021, EC 1.8.4.8). Catalysed by phosphoadenosine phosphosulfate reductase: RE409_15540.
Step 4: Sulfite => Hydrogen sulfide. Hydrogen sulfide + 3 NADP+ + 3 H2O <=> Sulfite + 3 NADPH + 3 H+ (R00858, EC 1.8.1.2). Catalysed by sulfite reductase (NADPH) flavoprotein alpha-component: RE409_14220; sulfite reductase (NADPH) hemoprotein beta-component: cysI (RE409_14215).

Further reactions
* Hydrogen sulfide => L-Cysteine. O-Acetyl-L-serine + Hydrogen sulfide <=> L-Cysteine + Acetate (R00897, EC 2.5.1.47). Catalysed by cysteine synthase: cysK (RE409_00440), cysK (RE409_06370).

Modules complete in this genome
* Cysteine biosynthesis, serine => cysteine (M00021)
* Assimilatory sulfate reduction, sulfate => H2S (M00176)
